AGORA2 Escherichia coli MP021552 11: Pyruvate metabolism
Organism: Escherichia coli MP021552 11
34 reactions and 68 genes.

1. L-Citramalyl-CoA hydro-lyase
   (3S)-citramalyl-CoA(5-) <=> H2O + itaconyl-CoA(5-)  (cytosol)
   Genes: ECMP02155211_RS22250

2. aldehyde dehydrogenase (aminoacetaldehyde, nad[c]), EC 1.2.1.3
   Aminoacetaldehyde + H2O + NAD+ <=> Glycine + 2 H+ + NADH  (cytosol)
   Genes: WP_000183978.1 or WP_000115957.1 or WP_001075711.1 or WP_000153502.1
   MetaNetX MNXR27865

3. (R)-Acetoin racemase
   (R)-Acetoin <=> (S)-Acetoin  (cytosol)
   Genes: ECMP02155211_RS20555 or WP_000816280.1

4. 2-Oxogluterate synthase, EC 1.2.4.2, 1.8.1.4, 2.3.1.61
   CO2 + NADH + Succinyl-CoA => 2-Oxoglutarate + CoA + NAD+  (cytosol)
   Genes: ECMP02155211_RS05585 or ECMP02155211_RS05590
   MetaNetX MNXR595

5. alcohol dehydrogenase (glycerol), EC 1.1.1.1
   D-Glyceraldehyde + H+ + NADH <=> Glycerol + NAD+  (cytosol)
   Genes: ECMP02155211_RS10245 or ECMP02155211_RS25040 or ECMP02155211_RS08975 or WP_000855625.1 or ECMP02155211_RS03750 or WP_000737352.1 or ECMP02155211_RS21680
   MetaNetX MNXR68334

6. Lactaldehyde Dehydrogenase, EC 1.2.1.22
   H2O + (S)-lactaldehyde + NAD+ => 2 H+ + L-lactate + NADH  (cytosol)
   Genes: ECMP02155211_RS21675 or ECMP02155211_RS09895
   Rhea 14280; KEGG R01446; MetaNetX MNXR101018

7. S lactate acetaldehyde lyase formate forming
   L-lactate => Acetaldehyde + Formate  (cytosol)
   Genes: ECMP02155211_RS25915

8. acetaldehyde dehydrogenase (acetylating), EC 1.2.1.10
   Acetaldehyde + CoA + NAD+ <=> Acetyl-CoA + H+ + NADH  (cytosol)
   Genes: WP_000044302.1 or ECMP02155211_RS15940 or ECMP02155211_RS08975
   MetaNetX MNXR353

9. Acetyl-CoA:carbon-dioxide ligase (ADP-forming), EC 6.4.1.2
   Acetyl-CoA + Carboxybiotin-carboxyl-carrier protein => Holocarboxylase (biotin covalent bound to Lys residue of apoC) + Malonyl-CoA  (cytosol)
   Genes: ECMP02155211_RS15305 and ECMP02155211_RS03160
   MetaNetX MNXR48676

10. Pyruvate-flavodoxin oxidoreductase (EC 1.2.7.-), EC 1.2.7.1
   Acetyl-CoA + CO2 + Reduced ferredoxin <=> CoA + Oxidized ferredoxin + H+ + Pyruvate  (cytosol)
   Genes: ECMP02155211_RS09730
   MetaNetX MNXR84837

11. 2-aceto-2-hydroxybutanoate synthase, EC 2.2.1.6
   2-Oxobutanoate + H+ + Pyruvate => (S)-2-Aceto-2-hydroxybutanoate + CO2  (cytosol)
   Genes: WP_000168480.1
   MetaNetX MNXR76182

12. 4-hydroxy-2-oxohexanoate pyruvate-lyase (propanal-forming)
   Propanal + Pyruvate <=> 4-Hydroxy-2-oxohexanoate  (cytosol)
   Genes: WP_001678071.1 or ECMP02155211_RS03880

13. D-Lactate Dehydrogenase, EC 1.1.1.28
   D-lactate + NAD+ <=> H+ + NADH + Pyruvate  (cytosol)
   Genes: (ECMP02155211_RS09745 or WP_000097369.1 or ECMP02155211_RS14365) or (WP_000097369.1 or ECMP02155211_RS09745 or ECMP02155211_RS14365)
   Rhea 16372; KEGG R00704; MetaNetX MNXR101037

14. pyruvate formate lyase, EC 2.3.1.54
   CoA + Pyruvate => Acetyl-CoA + Formate  (cytosol)
   Genes: (ECMP02155211_RS19330 or ECMP02155211_RS23250 or ECMP02155211_RS06875 or ECMP02155211_RS06365) or (ECMP02155211_RS06370 or ECMP02155211_RS23255 or ECMP02155211_RS06870)
   MetaNetX MNXR4175

15. phosphotransacetylase, EC 2.3.1.8
   Acetyl-CoA + phosphate <=> Acetyl phosphate + CoA  (cytosol)
   Genes: ECMP02155211_RS15210 or WP_000086722.1
   MetaNetX MNXR4502

16. acetate kinase, EC 2.7.2.1
   Acetate + ATP <=> Acetyl phosphate + ADP  (cytosol)
   Genes: (WP_000095707.1 or ECMP02155211_RS15205 or ECMP02155211_RS19335) or (WP_001297162.1 or ECMP02155211_RS19335)
   MetaNetX MNXR390

17. acylphosphatase (2), EC 3.6.1.7
   Acetyl phosphate + H2O => Acetate + H+ + phosphate  (cytosol)
   Genes: ECMP02155211_RS07490
   MetaNetX MNXR461

18. Pyrophosphate:acetate phosphotransferase
   Acetate + Diphosphate => Acetyl phosphate + phosphate  (cytosol)
   Genes: ECMP02155211_RS03740 or ECMP02155211_RS04695 or WP_000855355.1 or WP_000661649.1
   MetaNetX MNXR8294

19. Formate-hydrogen lyase, EC 1.2.1.2, 1.12.1.2
   Formate + H+ => CO2 + Hydrogen  (cytosol)
   MetaNetX MNXR68996

20. pyruvate oxidase, EC 1.2.2.2
   H2O + Pyruvate + Ubiquinone-8 => Acetate + CO2 + Ubiquinol-8  (cytosol)
   Genes: ECMP02155211_RS06645
   MetaNetX MNXR55841

21. pyruvate oxidase, EC 1.2.3.3
   H+ + O2 + phosphate + Pyruvate => Acetyl phosphate + CO2 + Hydrogen peroxide  (cytosol)
   Genes: WP_000815362.1
   MetaNetX MNXR4372

22. L-Lactate dehydrogenase, irreversible
   2 Ferricytochrome c + L-lactate => 2 Ferrocytochrome C + 2 H+ + Pyruvate  (cytosol)
   Genes: ECMP02155211_RS21780

23. L-Lactate dehydrogenase (ubiquinone), EC 1.1.2.3
   L-lactate + Ubiquinone-8 => Pyruvate + Ubiquinol-8  (cytosol)
   Genes: ECMP02155211_RS21780
   MetaNetX MNXR55668

24. L-Lactate dehydrogenase (menaquinone), EC 1.1.2.3
   L-lactate + Menaquinone 8 => Menaquinol 8 + Pyruvate  (cytosol)
   Genes: ECMP02155211_RS21780
   MetaNetX MNXR69304

25. Lactaldehyde reductase (glycolaldehyde)
   glycolaldehyde + H+ + NADH <=> 1,2-Ethanediol + NAD+  (cytosol)
   Genes: WP_000013588.1 or ECMP02155211_RS17565
   MetaNetX MNXR14888

26. Malic Enzyme (NADP), EC 1.1.1.40
   L-malate + NADP+ => CO2 + NADPH + Pyruvate  (cytosol)
   Genes: ECMP02155211_RS15985 or WP_000342642.1
   Rhea 18256; KEGG R00216; MetaNetX MNXR101443

27. Dihydroxyacetone phosphotransferase, EC 2.7.1.121
   glycerone + Phosphoenolpyruvate => Dihydroxyacetone phosphate + Pyruvate  (cytosol)
   Genes: ECMP02155211_RS08770 or ECMP02155211_RS08770 or ECMP02155211_RS08770 or ECMP02155211_RS08775 or ECMP02155211_RS08770 or ECMP02155211_RS08780
   MetaNetX MNXR1539

28. Methylglyoxal Synthase, EC 4.2.3.3
   Dihydroxyacetone phosphate => methylglyoxal + phosphate  (cytosol)
   Genes: WP_000424181.1 or ECMP02155211_RS07460
   Rhea 17940; KEGG R01016; MetaNetX MNXR101551

29. Lactoylglutathione Lyase, EC 4.4.1.5
   Reduced glutathione + methylglyoxal => (R)-S-lactoylglutathionate(1-)  (cytosol)
   Genes: ECMP02155211_RS11475 or WP_001237796.1
   Rhea 19072; KEGG R02530; MetaNetX MNXR100355

30. Hydroxyacylglutathione Hydrolase, EC 3.1.2.6
   H2O + (R)-S-lactoylglutathionate(1-) => Reduced glutathione + H+ + D-lactate  (cytosol)
   Genes: WP_001052721.1 or ECMP02155211_RS03285
   Rhea 25248; KEGG R01736; MetaNetX MNXR100353

31. D-Lactate dehydrogenase irreversible, EC 1.1.2.4, 1.1.2.5
   2 Ferricytochrome c + D-lactate => 2 Ferrocytochrome C + 2 H+ + Pyruvate  (cytosol)
   Genes: WP_000097369.1 or ECMP02155211_RS09745 or ECMP02155211_RS14365
   MetaNetX MNXR68632

32. D-lactate dehydrogenase, EC 1.1.2.4
   D-lactate + Ubiquinone-8 => Pyruvate + Ubiquinol-8  (cytosol)
   Genes: ECMP02155211_RS14365 or WP_000097369.1 or ECMP02155211_RS09745
   MetaNetX MNXR69308

33. phosphoenolpyruvate carboxylase, EC 4.1.1.31
   CO2 + H2O + Phosphoenolpyruvate => H+ + Oxaloacetate + phosphate  (cytosol)
   Genes: ECMP02155211_RS23275 or WP_001005579.1

34. Pyrophosphate:oxaloacetate carboxy-lyase (transphosphorylating)
   Oxaloacetate + Diphosphate => CO2 + Phosphoenolpyruvate + phosphate  (cytosol)
   Genes: ECMP02155211_RS18215 or WP_000122080.1
   MetaNetX MNXR6073